Path2Models BMID000000141331: Pentose and glucuronate interconversions
Organism: Bifidobacterium animalis subsp. lactis (strain AD011)
7 reactions and 7 genes.
The model assigns no subsystems; reactions are grouped by the KEGG pathway of their KEGG reaction, so a group may be only a fragment of its pathway. Arrows are two-way because the pipeline did not curate directions.

1. D-Ribulose-5-phosphate 3-epimerase, EC 5.1.3.1
   D-xylulose 5-phosphate(2-) ⇌ D-ribulose 5-phosphate(2-)  (intracellular)
   Genes: BLA_1313
   KEGG R01529

2. L-Arabinose aldose-ketose-isomerase, EC 5.3.1.4
   L-arabinopyranose ⇌ L-Ribulose  (intracellular)
   Genes: BLA_0058
   KEGG R01761

3. L-ribulose-5-phosphate 4-epimerase, EC 5.1.3.4
   D-xylulose 5-phosphate(2-) ⇌ L-ribulose 5-phosphate(2-)  (intracellular)
   Genes: BLA_0057
   KEGG R05850

4. ATP:D-xylulose 5-phosphotransferase, EC 2.7.1.17
   H(+) + D-xylulose 5-phosphate(2-) + ADP ⇌ ATP + D-Xylulose  (intracellular)
   Genes: BLA_1052
   KEGG R01639

5. D-xylose aldose-ketose-isomerase, EC 5.3.1.5
   D-xylose ⇌ D-Xylulose  (intracellular)
   Genes: BLA_0485
   KEGG R01432

6. UTP:alpha-D-glucose-1-phosphate uridylyltransferase, EC 2.7.7.9
   H(+) + diphosphate(3-) + UDP-D-glucose(2-) ⇌ H(+) + UTP (3-) + alpha-D-glucose 1-phosphate(2-)  (intracellular)
   Genes: BLA_1330
   KEGG R00289

7. UDP-glucose:NAD+ 6-oxidoreductase, EC 1.1.1.22
   H2O + UDP-D-glucose(2-) + 2 NAD(+) ⇌ 3 H(+) + 2 NADH(2-) + UDP-alpha-D-glucuronate(3-)  (intracellular)
   Genes: BLA_0593
   KEGG R00286

Genes: BLA_1313, BLA_0058, BLA_0057, BLA_1052, BLA_0485, BLA_1330, BLA_0593